AGORA 1.03 Staphylococcus saprophyticus subsp. saprophyticus ATCC 15305: Heme synthesis
Organism: Staphylococcus saprophyticus subsp. saprophyticus ATCC 15305
10 reactions and 10 genes.

1. glutamate-1-semialdehyde aminotransferase (G1SAT), EC 5.4.3.8
   L-Glutamate 1-semialdehyde <=> 5-Amino-4-oxopentanoate  (cytosol)
   Genes: g.966.peg.756 or g.966.peg.2269

2. Porphobilinogen Synthase (PPBNGS), EC 4.2.1.24
   2 5-Amino-4-oxopentanoate => 2 H2O + H+ + Porphobilinogen  (cytosol)
   Genes: g.966.peg.241

3. Hydroxymethylbilane Synthase (HMBS), EC 2.5.1.61, 4.3.1.8
   H2O + 4 Porphobilinogen => Hydroxymethylbilane + 4 Ammonium  (cytosol)
   Genes: g.966.peg.389

4. Uroporphyrinogen-Iii Synthase (UPP3S), EC 4.2.1.75
   Hydroxymethylbilane => H2O + Uroporphyrinogen III  (cytosol)
   Genes: g.966.peg.120

5. Uroporphyrinogen Decarboxylase (Uroporphyrinogen Iii) (UPPDC1), EC 4.1.1.37
   4 H+ + Uroporphyrinogen III => 4 CO2 + Coproporphyrinogen III  (cytosol)
   Genes: g.966.peg.2281

6. Coproporphyrinogen Oxidase (O2 Required) (CPPPGO), EC 1.3.3.3
   Coproporphyrinogen III + 2 H+ + O2 => 2 CO2 + 2 H2O + Protoporphyrinogen IX  (cytosol)
   Genes: g.966.peg.412

7. protoporphyrin hydrolase (PPPH)
   3 O2 + 2 Protoporphyrinogen IX => 6 H2O + 2 Protoporphyrin  (cytosol)
   Genes: g.966.peg.2395

8. Ferrochelatase, Cytosol (FCLTc)
   Fe2+ + Protoporphyrin => 2 H+ + Protoheme  (cytosol)
   Genes: g.966.peg.2322

9. Heme O synthase (HEMEOS), EC 2.5.1.-
   Farnesyl diphosphate + H2O + Protoheme => Heme O + Diphosphate  (cytosol)
   Genes: g.966.peg.952

10. uroporphyrinogen decarboxylase (uroporphyrinogen I) (UPPDC2b)
   UroporphyrinogenI + 4 H+ => 4 CO2 + Coproporphyrinogen I  (cytosol)
   Genes: g.966.peg.2281

Genes: g.966.peg.412, g.966.peg.2322, g.966.peg.756, g.966.peg.2269, g.966.peg.952, g.966.peg.389, g.966.peg.241, g.966.peg.2395, g.966.peg.120, g.966.peg.2281